Pathway: Carbon metabolism - Chlamydia trachomatis B/Jali20/OT
KEGG pathway ctj01200
Organism: Chlamydia trachomatis B/Jali20/OT (Prokaryotes > Bacteria > Chlamydiota > Chlamydia)
Genes are placed on KEGG's reference pathway by orthology. The organism may not use every step.
Class: Pathway map

Carbon metabolism is the most basic aspect of life. This map presents an overall view of central carbon metabolism, where the number of carbons is shown for each compound denoted by a circle, excluding a cofactor (CoA, CoM, THF, or THMPT) that is replaced by an asterisk. The map contains carbon utilization pathways of glycolysis (map00010), pentose phosphate pathway (map00030), and citrate cycle (map00020), and six known carbon fixation pathways (map00710 and map00720) as well as some pathways of methane metabolism (map00680). The six carbon fixation pathways are: (1) reductive pentose phosphate cycle (Calvin cycle) in plants and cyanobacteria that perform oxygenic photosynthesis, (2) reductive citrate cycle in photosynthetic green sulfur bacteria and some chemolithoautotrophs, (3) 3-hydroxypropionate bi-cycle in photosynthetic green nonsulfur bacteria, two variants of 4-hydroxybutyrate pathways in Crenarchaeota called (4) hydroxypropionate-hydroxybutyrate cycle and (5) dicarboxylate-hydroxybutyrate cycle, and (6) reductive acetyl-CoA pathway in methanogenic bacteria.

## Pentose phosphate pathway (Pentose phosphate cycle) (module M00004, complete in this genome)
Step 1: beta-D-Glucose 6-phosphate => D-Glucono-1,5-lactone 6-phosphate. beta-D-Glucose 6-phosphate + NADP+ <=> D-Glucono-1,5-lactone 6-phosphate + NADPH + H+ (R02736, EC 1.1.1.363, 1.1.1.49). Catalysed by glucose-6-phosphate 1-dehydrogenase: zwf (JALI_1791). Alternatively: beta-D-Glucose 6-phosphate + NAD+ <=> D-Glucono-1,5-lactone 6-phosphate + NADH + H+ (R10907, EC 1.1.1.363). Catalysed by glucose-6-phosphate 1-dehydrogenase: zwf.
Step 2: D-Glucono-1,5-lactone 6-phosphate => 6-Phospho-D-gluconate. D-Glucono-1,5-lactone 6-phosphate + H2O <=> 6-Phospho-D-gluconate (R02035, EC 3.1.1.31). Catalysed by 6-phosphogluconolactonase: devB (JALI_1801).
Step 3: 6-Phospho-D-gluconate => D-Ribulose 5-phosphate. 6-Phospho-D-gluconate + NADP+ <=> D-Ribulose 5-phosphate + CO2 + NADPH + H+ (R01528, EC 1.1.1.44). Catalysed by 6-phosphogluconate dehydrogenase: gnd (JALI_0621). Alternatively: 6-Phospho-D-gluconate + NAD+ <=> D-Ribulose 5-phosphate + CO2 + NADH + H+ (R10221, EC 1.1.1.343). Catalysed by 6-phosphogluconate dehydrogenase: gnd.
Step 4: D-Ribulose 5-phosphate <=> D-Xylulose 5-phosphate (R01529, EC 5.1.3.1). Catalysed by ribulose-phosphate 3-epimerase: araD (JALI_1201).
Step 5: From the product of step 3: D-Ribulose 5-phosphate <=> D-Ribose 5-phosphate. D-Ribose 5-phosphate <=> D-Ribulose 5-phosphate (R01056, EC 5.3.1.6). Catalysed by ribose 5-phosphate isomerase A: rpiA (JALI_2071).
Step 6: D-Ribose 5-phosphate + D-Xylulose 5-phosphate <=> Sedoheptulose 7-phosphate + D-Glyceraldehyde 3-phosphate. Sedoheptulose 7-phosphate + D-Glyceraldehyde 3-phosphate <=> D-Ribose 5-phosphate + D-Xylulose 5-phosphate (R01641, EC 2.2.1.1). Catalysed by transketolase: tktB (JALI_7551).
Step 7: Sedoheptulose 7-phosphate + D-Glyceraldehyde 3-phosphate <=> D-Erythrose 4-phosphate + D-Fructose 6-phosphate (R08575, EC 2.2.1.2). Catalysed by transaldolase: tal (JALI_3081).
Step 8: D-Erythrose 4-phosphate + D-Xylulose 5-phosphate <=> D-Fructose 6-phosphate + D-Glyceraldehyde 3-phosphate. D-Fructose 6-phosphate + D-Glyceraldehyde 3-phosphate <=> D-Erythrose 4-phosphate + D-Xylulose 5-phosphate (R01067, EC 2.2.1.1). Catalysed by transketolase: tktB.
Step 9: D-Fructose 6-phosphate <=> alpha-D-Glucose 6-phosphate. alpha-D-Glucose 6-phosphate <=> D-Fructose 6-phosphate (R13199, EC 5.3.1.9). Catalysed by glucose-6-phosphate isomerase: pgi (JALI_3761).
Step 10: alpha-D-Glucose 6-phosphate <=> beta-D-Glucose 6-phosphate (R02739, EC 5.3.1.9). Catalysed by glucose-6-phosphate isomerase: pgi.

## Glycolysis, core module involving three-carbon compounds (module M00002, complete in this genome)
Step 1: Glycerone phosphate <=> D-Glyceraldehyde 3-phosphate. D-Glyceraldehyde 3-phosphate <=> Glycerone phosphate (R01015, EC 5.3.1.1). Catalysed by triosephosphate isomerase (TIM): tpiS (JALI_3241).
Step 2: D-Glyceraldehyde 3-phosphate <=> 3-Phospho-D-glyceroyl phosphate. D-Glyceraldehyde 3-phosphate + Orthophosphate + NAD+ <=> 3-Phospho-D-glyceroyl phosphate + NADH + H+ (R01061, EC 1.2.1.12). Catalysed by glyceraldehyde 3-phosphate dehydrogenase (phosphorylating): gapA (JALI_5081).
Step 3: 3-Phospho-D-glyceroyl phosphate <=> 3-Phospho-D-glycerate. ATP + 3-Phospho-D-glycerate <=> ADP + 3-Phospho-D-glyceroyl phosphate (R01512, EC 2.7.2.3). Catalysed by phosphoglycerate kinase: pgk (JALI_6981).
Step 4: 3-Phospho-D-glycerate <=> 2-Phospho-D-glycerate. 2-Phospho-D-glycerate <=> 3-Phospho-D-glycerate (R01518, EC 5.4.2.11). Catalysed by 2,3-bisphosphoglycerate-dependent phosphoglycerate mutase: pgmA (JALI_7271).
Step 5: 2-Phospho-D-glycerate <=> Phosphoenolpyruvate. 2-Phospho-D-glycerate <=> Phosphoenolpyruvate + H2O (R00658, EC 4.2.1.11). Catalysed by enolase 1/2/3: eno (JALI_5901).
Step 6: Phosphoenolpyruvate => Pyruvate. ATP + Pyruvate <=> ADP + Phosphoenolpyruvate (R00200, EC 2.7.1.40). Catalysed by pyruvate kinase: pykF (JALI_3291).

## Reductive pentose phosphate cycle (Calvin cycle) (module M00165, partly present)
Step 1: CO2 + D-Ribulose 1,5-bisphosphate => 3-Phospho-D-glycerate. Reaction R00024. No gene is listed for this step.
Step 2: 3-Phospho-D-glycerate <=> 3-Phospho-D-glyceroyl phosphate. Reaction R01512 (pgk), as in step 3 of module M00002.
Step 3: 3-Phospho-D-glyceroyl phosphate <=> D-Glyceraldehyde 3-phosphate. Reaction R01061 (gapA), as in step 2 of module M00002.
Step 4: D-Glyceraldehyde 3-phosphate <=> Glycerone phosphate. Reaction R01015 (tpiS), as in step 1 of module M00002.
Step 5: D-Glyceraldehyde 3-phosphate + Glycerone phosphate <=> D-Fructose 1,6-bisphosphate. D-Fructose 1,6-bisphosphate <=> Glycerone phosphate + D-Glyceraldehyde 3-phosphate (R01068, EC 4.1.2.13). Catalysed by fructose-bisphosphate aldolase, class I: dhnA (JALI_2091).
Step 6: D-Fructose 1,6-bisphosphate => D-Fructose 6-phosphate. Reaction R00762. No gene is listed for this step.
Step 7: D-Fructose 6-phosphate + D-Glyceraldehyde 3-phosphate <=> D-Erythrose 4-phosphate + D-Xylulose 5-phosphate. Reaction R01067 (tktB), as in step 8 of module M00004.
Step 8: D-Erythrose 4-phosphate + Glycerone phosphate => Sedoheptulose 1,7-bisphosphate. Sedoheptulose 1,7-bisphosphate <=> Glycerone phosphate + D-Erythrose 4-phosphate (R01829, EC 4.1.2.13). Catalysed by fructose-bisphosphate aldolase, class I: dhnA.
Step 9: From the product of step 7: D-Erythrose 4-phosphate + D-Fructose 6-phosphate <=> Sedoheptulose 7-phosphate + D-Glyceraldehyde 3-phosphate. Reaction R08575 (tal), as in step 7 of module M00004.
Step 10: From the product of step 8: Sedoheptulose 1,7-bisphosphate => Sedoheptulose 7-phosphate. Reaction R01845. No gene is listed for this step.
Step 11: Sedoheptulose 7-phosphate + D-Glyceraldehyde 3-phosphate <=> D-Ribose 5-phosphate + D-Xylulose 5-phosphate. Reaction R01641 (tktB), as in step 6 of module M00004.
Step 12: D-Ribose 5-phosphate <=> D-Ribulose 5-phosphate. Reaction R01056 (rpiA), as in step 5 of module M00004.
Step 13: From the product of step 11: D-Xylulose 5-phosphate <=> D-Ribulose 5-phosphate. Reaction R01529 (araD), as in step 4 of module M00004.
Step 14: D-Ribulose 5-phosphate => D-Ribulose 1,5-bisphosphate. Reaction R01523. No gene is listed for this step.

## Citrate cycle, second carbon oxidation, 2-oxoglutarate => oxaloacetate (module M00011, partly present)
Step 1: 2-Oxoglutarate + Enzyme N6-(lipoyl)lysine => [Dihydrolipoyllysine-residue succinyltransferase] S-succinyldihydrolipoyllysine. 2-Oxoglutarate + Thiamin diphosphate <=> 3-Carboxy-1-hydroxypropyl-ThPP + CO2 (R00621, EC 1.2.4.2). Catalysed by 2-oxoglutarate dehydrogenase E1 component: sucA (JALI_0531). Then: 3-Carboxy-1-hydroxypropyl-ThPP + Enzyme N6-(lipoyl)lysine <=> [Dihydrolipoyllysine-residue succinyltransferase] S-succinyldihydrolipoyllysine + Thiamin diphosphate (R03316, EC 1.2.4.2). Catalysed by 2-oxoglutarate dehydrogenase E1 component: sucA. Alternatively: 2-Oxoglutarate + Enzyme N6-(lipoyl)lysine <=> [Dihydrolipoyllysine-residue succinyltransferase] S-succinyldihydrolipoyllysine + CO2 (R01700, EC 1.2.4.2). Catalysed by 2-oxoglutarate dehydrogenase E1 component: sucA.
Step 2: [Dihydrolipoyllysine-residue succinyltransferase] S-succinyldihydrolipoyllysine => Succinyl-CoA + Enzyme N6-(dihydrolipoyl)lysine. Succinyl-CoA + Enzyme N6-(dihydrolipoyl)lysine <=> CoA + [Dihydrolipoyllysine-residue succinyltransferase] S-succinyldihydrolipoyllysine (R02570, EC 2.3.1.61). Catalysed by 2-oxoglutarate dehydrogenase E2 component (dihydrolipoamide succinyltransferase): sucB (JALI_0541), sucB (JALI_3991).
Step 3: Enzyme N6-(dihydrolipoyl)lysine => Enzyme N6-(lipoyl)lysine. Enzyme N6-(dihydrolipoyl)lysine + NAD+ <=> Enzyme N6-(lipoyl)lysine + NADH + H+ (R07618, EC 1.8.1.4). Catalysed by dihydrolipoyl dehydrogenase: lpdA (JALI_5601).
Step 4: Succinyl-CoA <=> Succinate. ATP + Succinate + CoA <=> ADP + Orthophosphate + Succinyl-CoA (R00405, EC 6.2.1.5). Catalysed by succinyl-CoA synthetase alpha subunit: sucD (JALI_8301); succinyl-CoA synthetase beta subunit: sucC (JALI_8291).
Step 5: Succinate <=> Fumarate. Quinone + Succinate <=> Hydroquinone + Fumarate (R02164, EC 1.3.5.1). Catalysed by succinate dehydrogenase flavoprotein subunit: sdhA (JALI_5951); succinate dehydrogenase iron-sulfur subunit: sdhB (JALI_5941).
Step 6: Fumarate <=> (S)-Malate. (S)-Malate <=> Fumarate + H2O (R01082, EC 4.2.1.2). Catalysed by fumarate hydratase, class II: fumC (JALI_8641).
Step 7: (S)-Malate <=> Oxaloacetate. (S)-Malate + NAD+ <=> Oxaloacetate + NADH + H+ (R00342, EC 1.1.1.37). Catalysed by malate dehydrogenase: mdhC (JALI_3741).

## Further reactions
- Acetyl-CoA => Malonyl-CoA. ATP + Acetyl-CoA + HCO3- <=> ADP + Orthophosphate + Malonyl-CoA (R00742, EC 6.4.1.2). Catalysed by acetyl-CoA carboxylase, biotin carboxylase subunit: accC (JALI_1231); acetyl-CoA carboxylase carboxyl transferase subunit alpha: accA (JALI_2601); acetyl-CoA carboxylase carboxyl transferase subunit beta: accD (JALI_2881); acetyl-CoA carboxylase biotin carboxyl carrier protein: accB (JALI_1221).
- D-Fructose 6-phosphate => D-Fructose 1,6-bisphosphate. ATP + D-Fructose 6-phosphate <=> ADP + D-Fructose 1,6-bisphosphate (R00756, EC 2.7.1.11). Catalysed by 6-phosphofructokinase 1: pfkA (JALI_1991).
- Glycine => L-Serine. 5,10-Methylenetetrahydrofolate + Glycine + H2O <=> Tetrahydrofolate + L-Serine (R00945, EC 2.1.2.1). Catalysed by glycine hydroxymethyltransferase: glyA (JALI_4331).
- Glycine => Ammonia. Glycine + Tetrahydrofolate + NAD+ <=> 5,10-Methylenetetrahydrofolate + Ammonia + CO2 + NADH + H+ (R01221, EC 1.4.1.27). Catalysed by dihydrolipoyl dehydrogenase: lpdA; glycine cleavage system H protein: gcsH (JALI_2771).
- 10-Formyltetrahydrofolate => 5,10-Methenyltetrahydrofolate. 5,10-Methenyltetrahydrofolate + H2O <=> 10-Formyltetrahydrofolate + H+ (R01655, EC 3.5.4.9). Catalysed by methylenetetrahydrofolate dehydrogenase (NADP+) / methenyltetrahydrofolate cyclohydrolase: folD (JALI_0771).
- 5,10-Methenyltetrahydrofolate => 5,10-Methylenetetrahydrofolate. 5,10-Methylenetetrahydrofolate + NADP+ <=> 5,10-Methenyltetrahydrofolate + NADPH (R01220, EC 1.5.1.5). Catalysed by methylenetetrahydrofolate dehydrogenase (NADP+) / methenyltetrahydrofolate cyclohydrolase: folD.
- Dihydrolipoylprotein => Lipoylprotein. Dihydrolipoylprotein + NAD+ <=> Lipoylprotein + NADH + H+ (R03815, EC 1.8.1.4). Catalysed by dihydrolipoyl dehydrogenase: lpdA.
- Pyruvate => Acetyl-CoA. Pyruvate + CoA + NAD+ <=> Acetyl-CoA + CO2 + NADH + H+ (R00209, EC 1.2.1.104). Catalysed by pyruvate dehydrogenase E1 component subunit alpha: pdhA (JALI_2401); pyruvate dehydrogenase E1 component subunit beta: pdhB (JALI_2411); dihydrolipoyl dehydrogenase: lpdA; pyruvate dehydrogenase E2 component (dihydrolipoyllysine-residue acetyltransferase): pdhC (JALI_2421).
- 2-Oxoglutarate => Succinyl-CoA. 2-Oxoglutarate + CoA + NAD+ <=> Succinyl-CoA + CO2 + NADH + H+ (R08549, EC 1.2.1.105). Catalysed by 2-oxoglutarate dehydrogenase E1 component: sucA; dihydrolipoyl dehydrogenase: lpdA; 2-oxoglutarate dehydrogenase E2 component (dihydrolipoamide succinyltransferase): sucB.
- alpha-D-Glucose 6-phosphate <=> beta-D-Fructose 6-phosphate (R02740, EC 5.3.1.9). Catalysed by glucose-6-phosphate isomerase: pgi.

## Modules complete in this genome
- Glycolysis, core module involving three-carbon compounds (M00002)
- Pentose phosphate pathway (Pentose phosphate cycle) (M00004)
- Pentose phosphate pathway, oxidative phase, glucose-6P => ribulose-5P (M00006)
- Pentose phosphate pathway, non-oxidative phase, fructose-6P => ribose-5P (M00007)
- Pyruvate oxidation, pyruvate => acetyl-CoA (M00307)
